Cardiolipin Biosynthesis CL(i-14:0/16:0/i-17:0/a-25:0) (SMP0315767, PW321432)

Organism: Mus musculus
Category: Metabolite Pathway / Metabolic
Propagated by homology from PW237570

Summary
Cardiolipin (CL) is an important component of the inner mitochondrial membrane where it constitutes about 20% of the total lipid composition. It is essential for the optimal function of numerous enzymes that are involved in mitochondrial energy metabolism (Wikipedia). Cardiolipin biosynthesis occurs mainly in the mitochondria, but there also exists an alternative synthesis route for CDP-diacylglycerol that takes place in the endoplasmic reticulum. This second route may supplement this pathway. All membrane-localized enzymes are coloured dark green in the image. First, dihydroxyacetone phosphate (or glycerone phosphate) from glycolysis is used by the cytosolic enzyme glycerol-3-phosphate dehydrogenase [NAD(+)] to synthesize sn-glycerol 3-phosphate. Second, the mitochondrial outer membrane enzyme glycerol-3-phosphate acyltransferase esterifies an acyl-group to the sn-1 position of sn-glycerol 3-phosphate to form 1-acyl-sn-glycerol 3-phosphate (lysophosphatidic acid or LPA). Third, the enzyme 1-acyl-sn-glycerol-3-phosphate acyltransferase converts LPA into phosphatidic acid (PA or 1,2-diacyl-sn-glycerol 3-phosphate) by esterifying an acyl-group to the sn-2 position of the glycerol backbone. PA is then transferred to the inner mitochondrial membrane to continue cardiolipin synthesis. Fourth, magnesium-dependent phosphatidate cytidylyltransferase catalyzes the conversion of PA into CDP-diacylglycerol. Fifth, CDP-diacylglycerol--glycerol-3-phosphate 3-phosphatidyltransferase synthesizes phosphatidylglycerophosphate (PGP). Sixth, phosphatidylglycerophosphatase and protein-tyrosine phosphatase dephosphorylates PGP to form phosphatidylglycerol (PG). Last, cardiolipin synthase catalyzes the synthesis of cardiolipin by transferring a phosphatidyl group from a second CDP-diacylglycerol to PG. It requires a divalent metal cation cofactor.

Reactions among these elements
1. Dihydroxyacetone phosphate + NADH => Glycerol 3-phosphate + NAD; catalysed by Glycerol-3-phosphate dehydrogenase [NAD(+)], cytoplasmic (Gpd1)
2. Isotetradecanoyl-CoA + Glycerol 3-phosphate => Coenzyme A + LysoPA(i-14:0/0:0); catalysed by Glycerol-3-phosphate acyltransferase

Proteins
Glycerol-3-phosphate dehydrogenase [NAD(+)], cytoplasmic (Gpd1, P13707); Glycerol-3-phosphate dehydrogenase [NAD(+)], cytoplasmic (Gpd1, Q5DTS5); 1-Acyl-sn-glycerol-3-phosphate acyltransferase epsilon (Agpat5, Q9D1E8); 1-acyl-sn-glycerol-3-phosphate acyltransferase epsilon (Agpat5, Q8CGN6); Phosphatidate cytidylyltransferase 2 (Cds2, Q99L43); Phosphatidate cytidylyltransferase 2 (Cds2, Q6NSU1); CDP-diacylglycerol--glycerol-3-phosphate 3-phosphatidyltransferase, mitochondrial (Pgs1, Q8BHF7); CDP-diacylglycerol--glycerol-3-phosphate 3-phosphatidyltransferase, mitochondrial (Pgs1, Q8R4R7); Phosphatidylglycerophosphatase and protein-tyrosine phosphatase 1 (Ptpmt1, Q66GT5); Phosphatidylglycerophosphatase and protein-tyrosine phosphatase 1 (Ptpmt1, Q9D622); Glycerol-3-phosphate acyltransferase; Cardiolipin synthase

Genes in the diagram
Gpam, Crls1

Metabolites
CDP-DG(i-17:0/a-25:0); Coenzyme A; Cytidine monophosphate; Cytidine triphosphate; Dihydroxyacetone phosphate; Glycerol 3-phosphate; Hydrogen Ion; Isotetradecanoyl-CoA; LysoPA(i-14:0/0:0); NAD; NADH; PG(16:0/16:0); Phosphate; Pyrophosphate; Water

References
PMID 3027100, PMID 3755721, PMID 3015943, PMID 1721057, PMID 16682971, PMID 16141072